Path2Models BMID000000141372: Reactions with no subsystem (part 1 of 4)
Organism: Actinobacillus pleuropneumoniae serotype 5b (strain L20)
665 reactions and 414 genes.

reaction | equation | compartment | EC | gene rule | PMID
R07462 | C15814 ⇌ C15815 | intracellular | 2.7.7.73 | APL_0533 | -
R07465 | 2-iminoacetate + C15815 + L-tyrosine zwitterion ⇌ 4-methyl-5-(2-phosphonatooxyethyl)thiazole(2-) | intracellular | - | APL_0535 | -
R07464 | 4-methyl-5-(2-phosphonatooxyethyl)thiazole(2-) ⇌ C15815 + 1-deoxy-D-xylulose 5-phosphate(2-) + L-tyrosine zwitterion | intracellular | - | APL_0535 or APL_0536 | -
MNXR24802_i | 2-iminoacetate + 1-deoxy-D-xylulose 5-phosphate(2-) + a thiocarboxy-adenylated-[ThiS-Protein] ⇌ a ThiS sulfur-carrier protein + 2 H2O + (R,Z)- 2-(2-carboxy-4-methylthiazol-5(2H)-ylidene)ethyl phosphate | intracellular | 2.8.1.10 | - | -
MNXR24017_i | diphosphate(3-) + a carboxy-adenylated-[ThiS sulfur-carrier protein] ⇌ a ThiS sulfur-carrier protein + ATP | intracellular | 2.7.7.73 | - | -
MNXR62641_i | 2 H(+) + 2-Methyl-4-amino-5-hydroxymethylpyrimidine diphosphate + (R,Z)- 2-(2-carboxy-4-methylthiazol-5(2H)-ylidene)ethyl phosphate ⇌ diphosphate(3-) + CO(2) + thiamine(1+) monophosphate(2-) | intracellular | 2.5.1.3 | MetaCyc_GHV7_549_MONOMER | -
pyruvate:NAD+ 2-oxidoreductase (CoA-acetylating) | CoA + pyruvate + NAD(+) ⇌ NADH(2-) + CO(2) + acetyl-CoA(4-) | intracellular | 1.2.1.-, 1.2.1.51, 1.2.4.1, 1.8.1.4, 2.3.1.12 | APL_0771 or APL_0772 or APL_0773 or APL_1036 or MetaCyc_GHV7_783_MONOMER | -
Acetyl-CoA:carbon-dioxide ligase (ADP-forming) | acetyl-CoA(4-) + Carboxybiotin-carboxyl-carrier protein ⇌ malonyl-CoA(5-) + Holo-[carboxylase] | intracellular | 6.4.1.2 | APL_0631 or APL_1486 or APL_1864 or APL_1865 | -
biotin-carboxyl-carrier-protein:carbon-dioxide ligase (ADP-forming) | ATP + bicarbonate + Holo-[carboxylase] ⇌ Carboxybiotin-carboxyl-carrier protein + ADP + phosphate | intracellular | 6.3.4.14 | APL_1865 or APL_0631 or APL_1486 or APL_1864 | -
MNXR21332_i | CoA + 4-hydroxybenzoyl-acetyl-CoA ⇌ acetyl-CoA(4-) + 4-hydroxybenzoyl-CoA(4-) | intracellular | 2.3.1.16 | MetaCyc_GHV7_900_MONOMER | -
MNXR63113_i | CoA + 3-oxodecanoyl-CoA ⇌ acetyl-CoA(4-) + octanoyl-CoA(4-) | intracellular | 2.3.1.16 | MetaCyc_GHV7_900_MONOMER | -
MNXR55828_i | (R)-dihydrolipoamide + acetyl-CoA(4-) ⇌ CoA + S-acetyldihydrolipoamide | intracellular | 2.3.1.12 | MetaCyc_GHV7_784_MONOMER | -
MNXR24111_i | CoA + a [pyruvate dehydrogenase E2 protein] N6-S-acetyldihydrolipoyl-L-lysine ⇌ a [pyruvate dehydrogenase E2 protein] N6-dihydrolipoyl-L-lysine + acetyl-CoA(4-) | intracellular | 2.3.1.12 | MetaCyc_GHV7_784_MONOMER | -
MNXR24110_i | H(+) + NADH(2-) + a [pyruvate dehydrogenase E2 protein] N6-lipoyl-L-lysine ⇌ a [pyruvate dehydrogenase E2 protein] N6-dihydrolipoyl-L-lysine + NAD(+) | intracellular | 1.8.1.4 | MetaCyc_GHV7_783_MONOMER | -
2-Oxoglutarate dehydrogenase complex | CoA + 2-oxoglutarate + NAD(+) ⇌ NADH(2-) + CO(2) + succinyl-CoA(5-) | intracellular | 1.2.1.52, 1.2.4.2, 1.8.1.4, 2.3.1.61 | APL_0454 or APL_0455 or APL_0771 | -
2-oxoglutarate:[dihydrolipoyllysine-residue succinyltransferase]-lipoyllysine 2-oxidoreductase (decarboxylating, acceptor-succinylating) | 2 H(+) + 2-oxoglutarate + Enzyme N6-(lipoyl)lysine ⇌ CO(2) + [Dihydrolipoyllysine-residue succinyltransferase] S-succinyldihydrolipoyllysine | intracellular | 1.2.4.2 | APL_0454 or APL_0455 or APL_0771 | -
R09094 | H(+) + formate ⇌ CO(2) + H2 | intracellular | - | APL_0892 or APL_0893 or APL_0894 or APL_0895 or MetaCyc_GHV7_1464_MONOMER | -
RXN-13158.c | NAD(+) + (2R,3S)-3-isopropylmalate(2-) ⇌ NADH(2-) + CO(2) + 4-methyl-2-oxopentanoate | intracellular | 1.1.1.85 | APL_0432 or MetaCyc_GHV7_442_MONOMER | -
MNXR36778_i | a 3-oxo-cis-vaccenoyl-[acp] + CO(2) + holo-[acyl-carrier protein] ⇌ a palmitoleoyl-[acp] + a malonyl-[acp] | intracellular | 2.3.1.179 | - | -
MNXR37224_i | (KDO)2-(palmitoleoyl)-lipid IVA + holo-[acyl-carrier protein] ⇌ a palmitoleoyl-[acp] + (KDO)2-lipid IVA | intracellular | 2.3.1.- | - | -
MNXR37888_i | H2O + a palmitoleoyl-[acp] ⇌ H(+) + holo-[acyl-carrier protein] + palmitoleate | intracellular | 3.1.2.14 | - | -
acyl-ACP:1-acyl-sn-glycerol-3-phosphate 2-O-acyltransferase | a 1,2-diacylglycerol-3-phosphate + holo-[acyl-carrier protein] ⇌ 1-acyl-sn-glycerol 3-phosphate + acyl-[acyl-carrier protein] | intracellular | 2.3.1.51 | MetaCyc_GHV7_1524_MONOMER | -
acyl-ACP:sn-glycerol-3-phosphate 1-O-acyltransferase | sn-glycerol 3-phosphate(2-) + acyl-[acyl-carrier protein] ⇌ 1-acyl-sn-glycerol 3-phosphate + holo-[acyl-carrier protein] | intracellular | 2.3.1.15 | MetaCyc_GHV7_1368_MONOMER or MetaCyc_GHV7_1420_MONOMER or MetaCyc_GHV7_1120_MONOMER | -
MNXR63931_i | a 1,2-diacylglycerol-3-phosphate + holo-[acyl-carrier protein] ⇌ 1-acyl-sn-glycerol 3-phosphate + a 2,3,4-saturated fatty acyl-[acp] | intracellular | 2.3.1.51 | MetaCyc_GHV7_1524_MONOMER | -
MNXR36837_i | CO(2) + a 3-oxoacyl-[acp] + holo-[acyl-carrier protein] ⇌ a 2,3,4-saturated fatty acyl-[acp] + a malonyl-[acp] | intracellular | 2.3.1.41 | MetaCyc_GHV7_1068_MONOMER or MetaCyc_GHV7_1419_MONOMER | -
MNXR20330_i | H(+) + NADH(2-) + a trans-2-enoyl-[acyl-carrier protein] ⇌ a 2,3,4-saturated fatty acyl-[acp] + NAD(+) | intracellular | 1.3.1.9 | MetaCyc_GHV7_764_MONOMER | -
MNXR20331_i | H(+) + a trans-2-enoyl-[acyl-carrier protein] + NADPH ⇌ NADP(+) + a 2,3,4-saturated fatty acyl-[acp] | intracellular | 1.3.1.10 | - | -
MNXR23882_i | H(+) + NADPH + a 3-oxo-palmitoyl-[acp] ⇌ an (R)-3-hydroxypalmitoyl-[acp] + NADP(+) | intracellular | 1.1.1.100 | - | -
MNXR20008_i | H2O + a trans hexadecenoyl-[acp] ⇌ an (R)-3-hydroxypalmitoyl-[acp] | intracellular | 4.2.1.59 | - | -
MNXR23861_i | H(+) + NADPH + an acetoacetyl-[acp] ⇌ NADP(+) + a (R)-3-hydroxybutanoyl-[acp] | intracellular | 1.1.1.100 | MetaCyc_GHV7_2056_MONOMER | -
MNXR20006_i | H2O + a crotonyl-[acp] ⇌ a (R)-3-hydroxybutanoyl-[acp] | intracellular | 4.2.1.59 | - | -
MNXR62742_i | H(+) + NADPH + a 3-oxo-docosapentaenoyl [acp] ⇌ NADP(+) + 3R-hydroxy-docosapentaenoyl [acp] | intracellular | 1.1.1.100 | MetaCyc_GHV7_2056_MONOMER | -
MNXR64021_i | H(+) + a cis-delta11-3-oxo-C30:1-[acp] + NADPH ⇌ a cis-delta11-3-hydroxyC30:1-[acp] + NADP(+) | intracellular | 1.1.1.100 | - | -
MNXR64035_i | H(+) + a cis-delta9-3-oxo-C28:1-[acp] + NADPH ⇌ a cis-delta9-3-hydroxyC28:1-[acp] + NADP(+) | intracellular | 1.1.1.100 | - | -
MNXR64056_i | H(+) + a cis,cis-delta7,25-3-oxo-C44:2-[acp] + NADPH ⇌ a cis,cis-delta7,25-3-hydroxyC44:2-[acp] + NADP(+) | intracellular | 1.1.1.100 | MetaCyc_GHV7_2056_MONOMER | -
MNXR64079_i | H(+) + a cis,cis-delta17,29-3-oxo-C48:2-[acp] + NADPH ⇌ a cis,cis-delta17,29-3-hydroxyC48:2-[acp] + NADP(+) | intracellular | 1.1.1.100 | MetaCyc_GHV7_2056_MONOMER | -
MNXR62733_i | H(+) + NADPH + 3-oxo-eicosatrienoyl-CoA ⇌ NADP(+) + 3-hydroxy-eicosatrienoyl-CoA | intracellular | 1.1.1.100 | MetaCyc_GHV7_2056_MONOMER | -
MNXR64080_i | H(+) + a cis-delta5-3-oxo-C24:1-[acp] + NADPH ⇌ a cis-delta5-3-hydroxyC24:1-[acp] + NADP(+) | intracellular | 1.1.1.100 | MetaCyc_GHV7_2056_MONOMER | -
MNXR21506_i | H(+) + a 3-oxo-glutaryl-[acp] methyl ester + NADPH ⇌ a 3R-hydroxyglutaryl-[acp] methyl ester + NADP(+) | intracellular | 1.1.1.100 | - | -
MNXR21507_i | a 3R-hydroxyglutaryl-[acp] methyl ester ⇌ an enoylglutaryl-[acp] methyl ester + H2O | intracellular | 4.2.1.59 | - | -
MNXR21508_i | H(+) + an enoylglutaryl-[acp] methyl ester + NADPH ⇌ a glutaryl-[acp] methyl ester + NADP(+) | intracellular | 1.3.1.10 | - | -
MNXR37413_i | a 3-oxo-pimelyl-[acp] methyl ester + CO(2) + holo-[acyl-carrier protein] ⇌ a glutaryl-[acp] methyl ester + a malonyl-[acp] | intracellular | 2.3.1.41 | MetaCyc_GHV7_1068_MONOMER or MetaCyc_GHV7_1419_MONOMER | -
MNXR64084_i | a cis-delta15-C34:1-[acp] + a malonyl-[acp] ⇌ a cis-delta17-3-oxo-C36:1-[acp] + CO(2) + holo-[acyl-carrier protein] | intracellular | 2.3.1.41 | MetaCyc_GHV7_1068_MONOMER or MetaCyc_GHV7_1419_MONOMER | -
MNXR64086_i | H(+) + a cis-delta17-3-oxo-C36:1-[acp] + NADPH ⇌ a cis-delta17-3-hydroxyC36:1-[acp] + NADP(+) | intracellular | 1.1.1.100 | MetaCyc_GHV7_2056_MONOMER | -
MNXR23888_i | H(+) + a 3-oxo-petroslinoyl-[acp] + NADPH ⇌ a (R)-3-hydroxypetroselinoyl-[acp] + NADP(+) | intracellular | 1.1.1.100 | - | -
MNXR64039_i | H(+) + a cis-delta13-3-oxo-C32:1-[acp] + NADPH ⇌ a cis-delta13-3-hydroxyC32:1-[acp] + NADP(+) | intracellular | 1.1.1.100 | - | -
MNXR23932_i | H(+) + a 3-oxo-stearoyl-[acp] + NADPH ⇌ a (R)-3-hydroxystearoyl-[acp] + NADP(+) | intracellular | 1.1.1.100 | MetaCyc_GHV7_2056_MONOMER | -
MNXR23933_i | a trans-octadec-2-enoyl-[acp] + H2O ⇌ a (R)-3-hydroxystearoyl-[acp] | intracellular | 4.2.1.59 | - | -
RXN-14050 | 1-pyrroline-3-hydroxy-5-carboxylate + NADP(+) + 2 H2O ⇌ NADPH + H(+) + 4-hydroxy-L-glutamate: C5H8NO5 | intracellular | - | MetaCyc_GHV7_111_MONOMER | -
MNXR5632_i | H(+) + oxalatosuccinate(3-) + NADPH ⇌ D-threo-isocitrate(3-) + NADP(+) | intracellular | 1.1.1.-, 1.1.1.42 | - | -
MNXR3069_i | D-threo-isocitrate(3-) + NADP(+) ⇌ CO(2) + 2-oxoglutarate + NADPH | intracellular | 1.1.1.42 | MetaCyc_GHV7_442_MONOMER | -
dTDP-4-amino-4,6-dideoxy-D-galactose:2-oxoglutarate aminotransferase | dTDP-4-amino-4,6-dideoxy-D-galactose + 2-oxoglutarate ⇌ dTDP-4-dehydro-6-deoxy-alpha-D-glucose + L-glutamate | intracellular | 2.6.1.-, 2.6.1.59 | MetaCyc_GHV7_1599_MONOMER | -
MNXR63001_i | L-glutamate + N-acetylglutaminylglutamine amide ⇌ L-glutamine zwitterion + N-acetylglutaminylglutamine | intracellular | - | MetaCyc_GHV7_582_MONOMER | -
MNXR63000_i | H(+) + CoA + H2O + N-acetylglutaminylglutamine ⇌ acetyl-CoA(4-) + 2 L-glutamine zwitterion | intracellular | - | - | -
MNXR22325_i | CoA + 3,22-dioxochol-4-en-24-oyl-CoA ⇌ acetyl-CoA(4-) + 3-oxo-23,24-bisnorchol-4-en-22-oyl-CoA | intracellular | 2.3.1.16 | MetaCyc_GHV7_900_MONOMER | -
MNXR62627_i | CoA + 3-oxohexanoyl-CoA ⇌ acetyl-CoA(4-) + butanoyl-CoA | intracellular | 2.3.1.16 | MetaCyc_GHV7_900_MONOMER | -
MNXR61853_i | CoA + a [methyl-Co(III) corrinoid Fe-S protein] + carbon monoxide ⇌ acetyl-CoA(4-) + a [Co(I) corrinoid Fe-S protein] | intracellular | 2.3.1.169 | - | -
MNXR20546_i | 5-methyltetrahydrofolate(2-) + a [Co(I) corrinoid Fe-S protein] ⇌ (6S)-5,6,7,8-tetrahydrofolate + a [methyl-Co(III) corrinoid Fe-S protein] | intracellular | 2.1.1.258 | - | -
R09093 | (6R)-5,10-methylenetetrahydrofolate + H2O ⇌ formaldehyde + (6S)-5,6,7,8-tetrahydrofolate | intracellular | - | - | -
methanol:hydrogen-peroxide oxidoreductase | 2 H2O + formaldehyde ⇌ methanol + hydrogen peroxide | intracellular | 1.11.1.21, 1.11.1.6, 1.11.1.7 | APL_0988 | -
MNXR22524_i | 2 H(+) + 2 a reduced cytochrome cL + formaldehyde ⇌ 2 an oxidized cytochrome cL + methanol | intracellular | 1.1.2.7 | MetaCyc_GHV7_1926_MONOMER | -
MNXR37386_i | 2 an oxidized cytochrome cL + a primary alcohol ⇌ 2 a reduced cytochrome cL + aldehyde | intracellular | 1.1.2.7 | MetaCyc_GHV7_1926_MONOMER | -
aldehyde:NADP+ oxidoreductase | H2O + aldehyde + NADP(+) ⇌ 2 H(+) + NADPH + fatty acid anion | intracellular | 1.2.1.4, 1.2.1.5 | MetaCyc_GHV7_2075_MONOMER | -
Acyl phosphate phosphohydrolase | H(+) + fatty acid anion + phosphate ⇌ acyl monophosphate + H2O | intracellular | 3.6.1.7 | MetaCyc_GHV7_148_MONOMER | -
MNXR21513_i | H(+) + a pimelyl-[acp] + methanol ⇌ a pimelyl-[acp] methyl ester + H2O | intracellular | 3.1.1.85 | - | -
MNXR21512_i | H(+) + an enoylpimelyl-[acp] methyl ester + NADPH ⇌ a pimelyl-[acp] methyl ester + NADP(+) | intracellular | 1.3.1.10 | - | -
MNXR64051_i | H(+) + a cis-delta15-3-oxo-C34:1-[acp] + NADPH ⇌ a cis-delta15-3-hydroxyC34:1-[acp] + NADP(+) | intracellular | 1.1.1.100 | - | -
MNXR64059_i | H(+) + a cis,cis-delta19,37-3-oxo-C56:2-[acp] + NADPH ⇌ a cis,cis-delta19,37-3-hydroxy-C56:2-[acp] + NADP(+) | intracellular | 1.1.1.100 | MetaCyc_GHV7_2056_MONOMER | -
MNXR64017_i | H(+) + a cis,cis-delta15,33-3-oxo-C52:2-[acp] + NADPH ⇌ a cis,cis-delta15,33-3-hydroxy C52:2-[acp] + NADP(+) | intracellular | 1.1.1.100 | MetaCyc_GHV7_2056_MONOMER | -
MNXR64065_i | H(+) + a cis,cis-delta15,27-3-oxo-C46:2-[acp] + NADPH ⇌ a cis,cis-delta15,27-3-hydroxyC46:2-[acp] + NADP(+) | intracellular | 1.1.1.100 | MetaCyc_GHV7_2056_MONOMER | -
MNXR64024_i | H(+) + a cis,cis-delta5,23-3-oxo-C42:2-[acp] + NADPH ⇌ a cis,cis-delta5,23-3-hydroxyC42:2-[acp] + NADP(+) | intracellular | 1.1.1.100 | MetaCyc_GHV7_2056_MONOMER | -
MNXR64073_i | H(+) + a cis,cis-delta9,27-3-oxo-C46:2-[acp] + NADPH ⇌ a cis,cis-delta9,27-3-hydroxyC46:2-[acp] + NADP(+) | intracellular | 1.1.1.100 | MetaCyc_GHV7_2056_MONOMER | -
MNXR24442_i | NADPH + a 3-oxo-behenoyl-[acp] ⇌ NADP(+) + a (R)-3-hydroxybehenoyl-[acp] | intracellular | 1.1.1.100 | MetaCyc_GHV7_2056_MONOMER | -
MNXR36761_i | H2O + NADP(+) + 6-methoxy-2-octaprenylhydroquinone ⇌ H(+) + 2-methoxy-6-(all-trans-octaprenyl)phenol + dioxygen + NADPH | intracellular | 1.14.13.- | MetaCyc_GHV7_338_MONOMER | -
MNXR62055_i | H2O + 3-demethylubiquinol-8 + an oxidized electron acceptor ⇌ 5-methoxy-2-methyl-3-octaprenylhydroquinone + AH2 + dioxygen | intracellular | 1.14.-.- | MetaCyc_GHV7_1804_MONOMER | -
MNXR36762_i | H(+) + 5-methoxy-2-methyl-3-octaprenylhydroquinone + S-adenosyl-L-homocysteine ⇌ S-adenosyl-L-methionine + 6-methoxy-2-octaprenylhydroquinone | intracellular | 2.1.1.201 | MetaCyc_GHV7_2046_MONOMER | -
MNXR710_i | H(+) + S-adenosyl-L-homocysteine + menaquinol-8 ⇌ S-adenosyl-L-methionine + 2-demethylmenaquinol-8 | intracellular | 2.1.1.163 | MetaCyc_GHV7_1182_MONOMER or MetaCyc_GHV7_2046_MONOMER | -
MNXR55224_i | H(+) + 1,4-dihydroxy-2-naphthoate + all-trans-Octaprenyl diphosphate ⇌ diphosphate(3-) + CO(2) + 2-demethylmenaquinol-8 | intracellular | 2.5.1.74 | MetaCyc_GHV7_1496_MONOMER | -
MNXR61836_i | H(+) + glycine + succinyl-CoA ⇌ CoA + CO(2) + 5-aminolevulinate | intracellular | 2.3.1.37 | MetaCyc_GHV7_956_MONOMER | -
MNXR37315_i | a 3-oxo-cis-Δ7-tetradecenoyl-[acp] + CO(2) + holo-[acyl-carrier protein] ⇌ a cis-Δ5-dodecenoyl-[acp] + a malonyl-[acp] | intracellular | 2.3.1.41 | MetaCyc_GHV7_1068_MONOMER or MetaCyc_GHV7_1419_MONOMER | -
MNXR24132_i | H(+) + a trans-Δ3-cis-Δ5-dodecenoyl-[acp] + NADPH ⇌ a cis-Δ5-dodecenoyl-[acp] + NADP(+) | intracellular | 1.3.1.10 | - | -
MNXR64052_i | H(+) + a cis-delta7-3-oxo-C26:1-[acp] + NADPH ⇌ a cis-delta7-3-hydroxyC26:1-[acp] + NADP(+) | intracellular | 1.1.1.100 | - | -
MNXR20967_i | H(+) + a trans-Δ3-cis-Δ7-tetradecenoyl-[acp] + NADPH ⇌ a cis-Δ7-tetradecenoyl-[acp] + NADP(+) | intracellular | 1.3.1.10 | - | -
MNXR37316_i | a 3-oxo-cis-Δ9-hexadecenoyl-[acp] + CO(2) + holo-[acyl-carrier protein] ⇌ a cis-Δ7-tetradecenoyl-[acp] + a malonyl-[acp] | intracellular | 2.3.1.41 | MetaCyc_GHV7_1068_MONOMER or MetaCyc_GHV7_1419_MONOMER | -
MNXR64009_i | a cis-delta17-C36:1-[acp] + a malonyl-[acp] ⇌ a cis-delta19-3-oxo-C38:1-[acp] + CO(2) + holo-[acyl-carrier protein] | intracellular | 2.3.1.41 | MetaCyc_GHV7_1068_MONOMER or MetaCyc_GHV7_1419_MONOMER | -
MNXR64012_i | H(+) + a cis-delta19-3-oxo-C38:1-[acp] + NADPH ⇌ a cis-delta19-3-hydroxyC38:1-[acp] + NADP(+) | intracellular | 1.1.1.100 | - | -
MNXR27149_i | H(+) + 3-keto-beta-D-galactose + NADPH ⇌ beta-D-galactose + NADP(+) | intracellular | 1.1.1.- | - | -
MNXR22116_i | H2O + XXLG xyloglucan oligosaccharide ⇌ beta-D-galactose + XXXG xyloglucan oligosaccharide | intracellular | 3.2.1.23 | MetaCyc_GHV7_1011_MONOMER | -
MNXR61701_i | H2O + a beta-D-galactoside ⇌ beta-D-galactose + a non galactosylated galactose acceptor | intracellular | 3.2.1.23 | MetaCyc_GHV7_1011_MONOMER | -
MNXR61892_i | H2O + alpha-lactose ⇌ beta-D-glucose + beta-D-galactose | intracellular | 3.2.1.108, 3.2.1.23 | MetaCyc_GHV7_1011_MONOMER | -
MNXR19762_i | beta-D-glucose + a debranched limit dextrin ⇌ a limit dextrin with short branches + H2O | intracellular | 3.2.1.33 | - | -
MNXR63669_i | limit dextrin ⇌ a limit dextrin with short branches | intracellular | 2.4.1.25 | MetaCyc_GHV7_1255_MONOMER | -
MNXR39730_i | beta-D-glucose + alpha-maltotetraose ⇌ alpha-maltotriose + beta-maltose | intracellular | 2.4.1.25 | MetaCyc_GHV7_1255_MONOMER | -
MNXR39720_i | H2O + alpha-maltotriose ⇌ beta-maltose + alpha-D-glucose | intracellular | 3.2.1.20 | MetaCyc_GHV7_1035_MONOMER | -
MNXR62566_i | linear maltodextrin + alpha-D-glucose ⇌ linear maltodextrin + beta-maltose | intracellular | 2.4.1.25 | MetaCyc_GHV7_1255_MONOMER | -
1,4-alpha-D-Glucan:orthophosphate alpha-D-glucosyltransferase | linear maltodextrin + phosphate ⇌ linear maltodextrin + alpha-D-glucose 1-phosphate(2-) | intracellular | 2.4.1.1 | MetaCyc_GHV7_359_MONOMER or MetaCyc_GHV7_1247_MONOMER | -
MNXR37313_i | beta-D-glucose 1-phosphate(2-) ⇌ alpha-D-glucose 1-phosphate(2-) | intracellular | - | - | -
MNXR61973_i | limit dextrin + alpha-D-glucose 1-phosphate(2-) ⇌ glycogen + phosphate | intracellular | 2.4.1.1 | MetaCyc_GHV7_359_MONOMER or MetaCyc_GHV7_1247_MONOMER | -
MNXR61970_i | alpha-D-glucose ⇌ glycogen | intracellular | 2.4.1.18 | MetaCyc_GHV7_355_MONOMER | -
MNXR22897_i | glycogen ⇌ a glucosylated glycogenin | intracellular | 2.4.1.18 | - | -
MNXR37145_i | alpha-maltotetraose + alpha-D-glucose 1-phosphate(2-) ⇌ glycogen + phosphate | intracellular | 2.4.1.1 | MetaCyc_GHV7_359_MONOMER or MetaCyc_GHV7_1247_MONOMER | -
MNXR37629_i | a long-linear glucan + phosphate ⇌ a long-linear glucan + alpha-D-glucose 1-phosphate(2-) | intracellular | 2.4.1.1 | MetaCyc_GHV7_359_MONOMER or MetaCyc_GHV7_1247_MONOMER | -
MNXR22483_i | a long-linear glucan + alpha-D-glucose ⇌ a short glucan | intracellular | 2.4.1.25 | MetaCyc_GHV7_1255_MONOMER | -
MNXR37560_i | a linear malto-oligosaccharide + phosphate ⇌ a linear malto-oligosaccharide + alpha-D-glucose 1-phosphate(2-) | intracellular | 2.4.1.1 | MetaCyc_GHV7_359_MONOMER or MetaCyc_GHV7_1247_MONOMER | -
MNXR37839_i | alpha-D-glucose 1-phosphate(2-) ⇌ a debranched limit dextrin + phosphate | intracellular | 2.4.1.1 | MetaCyc_GHV7_359_MONOMER or MetaCyc_GHV7_1247_MONOMER | -
MNXR63884_i | H2O + limit dextrin ⇌ alpha-maltotetraose + a debranched limit dextrin | intracellular | 3.2.1.33 | MetaCyc_GHV7_356_MONOMER | -
MNXR39737_i | alpha-maltotriose + alpha-D-glucose 1-phosphate(2-) ⇌ alpha-maltotetraose + phosphate | intracellular | 2.4.1.1 | MetaCyc_GHV7_359_MONOMER or MetaCyc_GHV7_1247_MONOMER | -
MNXR63885_i | phosphate + alpha-D-glucose ⇌ alpha-D-glucose 1-phosphate(2-) + alpha-D-glucose | intracellular | 2.4.1.1 | MetaCyc_GHV7_359_MONOMER or MetaCyc_GHV7_1247_MONOMER | -
MNXR14493_i | H2O + alpha-maltose ⇌ 2 alpha-D-glucose | intracellular | 3.2.1.107, 3.2.1.20, 3.2.1.22, 3.2.1.48, 3.2.1.84 | MetaCyc_GHV7_1035_MONOMER | -
MNXR62020_i | H2O + alpha-D-glucose ⇌ alpha-D-glucose + alpha-D-glucose | intracellular | 3.2.1.20 | MetaCyc_GHV7_1035_MONOMER | -
MNXR61972_i | ADP + alpha-D-glucose ⇌ ADP-D-glucose + alpha-D-glucose | intracellular | 2.4.1.21 | MetaCyc_GHV7_358_MONOMER | -
MNXR63373_i | alpha-D-glucose ⇌ starch | intracellular | 2.4.1.18 | MetaCyc_GHV7_355_MONOMER | -
MNXR62592_i | alpha-maltotriose + glucan ⇌ D-glucopyranose + glucan | intracellular | 2.4.1.25 | MetaCyc_GHV7_1255_MONOMER | -
MNXR61962_i | D-glucopyranose ⇌ keto-D-fructose | intracellular | 5.3.1.5 | MetaCyc_GHV7_1974_MONOMER | -
MNXR37417_i | H(+) + ADP + beta-D-fructofuranose 6-phosphate(2-) ⇌ keto-D-fructose + ATP | intracellular | 2.7.1.4 | MetaCyc_GHV7_2098_MONOMER | -
MNXR61950_i | H2O + a [protein]-L-histidine + D-fructofuranose 1-phosphate(2-) ⇌ keto-D-fructose + 3'-phospho-L-histidine | intracellular | 2.7.1.69 | MetaCyc_GHV7_344_MONOMER or MetaCyc_GHV7_352_MONOMER or MetaCyc_GHV7_354_MONOMER or MetaCyc_GHV7_1340_MONOMER or MetaCyc_GHV7_1345_MONOMER or MetaCyc_GHV7_1426_MONOMER or MetaCyc_GHV7_1681_MONOMER or MetaCyc_GHV7_1718_MONOMER or MetaCyc_GHV7_1755_MONOMER or MetaCyc_GHV7_1756_MONOMER or MetaCyc_GHV7_1771_MONOMER | -
MNXR62005_i | 3'-phospho-L-histidine + alpha-lactose ⇌ lactose 6-phosphate + a [protein]-L-histidine | intracellular | 2.7.1.69 | MetaCyc_GHV7_344_MONOMER or MetaCyc_GHV7_352_MONOMER or MetaCyc_GHV7_354_MONOMER or MetaCyc_GHV7_1340_MONOMER or MetaCyc_GHV7_1345_MONOMER or MetaCyc_GHV7_1426_MONOMER or MetaCyc_GHV7_1681_MONOMER or MetaCyc_GHV7_1718_MONOMER or MetaCyc_GHV7_1755_MONOMER or MetaCyc_GHV7_1756_MONOMER or MetaCyc_GHV7_1771_MONOMER | -
MNXR19579_i | H(+) + a protein N-phospho-L-histidine + ADP ⇌ ATP + a [protein]-L-histidine | intracellular | 2.7.13.3 | MetaCyc_GHV7_636_MONOMER or MetaCyc_GHV7_1077_MONOMER or MetaCyc_GHV7_1271_MONOMER | -
MNXR61610_i | sucrose + 3'-phospho-L-histidine ⇌ a [protein]-L-histidine + sugar phosphate | intracellular | 2.7.1.69 | MetaCyc_GHV7_344_MONOMER or MetaCyc_GHV7_352_MONOMER or MetaCyc_GHV7_354_MONOMER or MetaCyc_GHV7_1340_MONOMER or MetaCyc_GHV7_1345_MONOMER or MetaCyc_GHV7_1426_MONOMER or MetaCyc_GHV7_1681_MONOMER or MetaCyc_GHV7_1718_MONOMER or MetaCyc_GHV7_1755_MONOMER or MetaCyc_GHV7_1756_MONOMER or MetaCyc_GHV7_1771_MONOMER | -
MNXR61613_i | pyruvate + 3'-phospho-L-histidine ⇌ a [protein]-L-histidine + phosphoenolpyruvate | intracellular | 2.7.3.9 | MetaCyc_GHV7_1344_MONOMER | -
Phosphoenolpyruvate:glycerone phosphotransferase | pyruvate + glycerone phosphate ⇌ glycerone + phosphoenolpyruvate | intracellular | 2.7.1.121 | MetaCyc_GHV7_87_MONOMER or MetaCyc_GHV7_88_MONOMER | -
MNXR6776_i | oxaloacetate + phosphate ⇌ bicarbonate + phosphoenolpyruvate | intracellular | 4.1.1.31 | MetaCyc_GHV7_348_MONOMER | -
R07641 | 2 H(+) + carbamoyl phosphate(2-) + 2 ADP + phosphate ⇌ NH4(+) + 2 ATP + bicarbonate | intracellular | 6.3.4.16, 6.3.5.5 | - | -
MNXR20175_i | H(+) + a carboxylated-biotinylated [BCCP dimer] + ADP + phosphate ⇌ ATP + bicarbonate + a biotinylated [BCCP dimer] | intracellular | 6.3.4.14 | - | -
MNXR62331_i | H(+) + NADH(2-) + bicarbonate + propanoyl-CoA ⇌ CoA + H2O + NAD(+) + (S)-methylmalonate semialdehyde | intracellular | 1.2.1.27 | - | -
RXN-14056 | (R)-methylmalonate-semialdehyde ⇌ (S)-methylmalonate semialdehyde | intracellular | - | - | -
L-Histidinol:NAD+ oxidoreductase | 3 H(+) + 2 NADH(2-) + L-histidine zwitterion ⇌ L-histidinol(1+) + H2O + 2 NAD(+) | intracellular | 1.1.1.23 | APL_2020 or MetaCyc_GHV7_2084_MONOMER | -
MNXR62675_i | H(+) + NADH(2-) + propanoyl-CoA ⇌ CoA + NAD(+) + propanal | intracellular | 1.2.1.- | - | -
(R)-Propane-1,2-diol:NAD+ oxidoreductase | H(+) + NADH(2-) + (R)-lactaldehyde ⇌ NAD(+) + (R)-propane-1,2-diol | intracellular | 1.1.1.21, 1.1.1.77 | MetaCyc_GHV7_1745_MONOMER | -
NADH:acceptor oxidoreductase | H(+) + NADH(2-) + an oxidized electron acceptor ⇌ AH2 + NAD(+) | intracellular | 1.6.99.3, 1.6.99.5 | MetaCyc_GHV7_1286_MONOMER | -
succinate:acceptor oxidoreductase | AH2 + fumarate(2-) ⇌ succinate(2-) + an oxidized electron acceptor | intracellular | 1.3.99.1 | APL_1526 or APL_1527 or APL_1528 or APL_1529 or MetaCyc_GHV7_1566_MONOMER or MetaCyc_GHV7_1567_MONOMER or MetaCyc_GHV7_1568_MONOMER or MetaCyc_GHV7_1569_MONOMER | -
AMP,sulfite:acceptor oxidoreductase (adenosine-5'-phosphosulfate-forming) | 2 H(+) + AMP + HSO(3)(-) + an oxidized electron acceptor ⇌ AH2 + adenosine 5'-phosphosulfate | intracellular | 1.8.99.2 | - | -
MNXR62088_i | (O(3)S.S.SO(3))(2-) + AH2 + HSO(3)(-) ⇌ trioxidosulfanidosulfate(1-) + 2 HSO(3)(-) + an oxidized electron acceptor | intracellular | - | - | -
formate:acceptor oxidoreductase | H(+) + formate + an oxidized electron acceptor ⇌ CO(2) + AH2 | intracellular | 1.1.99.33 | MetaCyc_GHV7_907_MONOMER | -
MNXR63289_i | H(+) + 2-acetyllactate + an oxidized electron acceptor ⇌ CO(2) + butane-2,3-dione + AH2 | intracellular | - | - | -
hydrogen:(acceptor) oxidoreductase | AH2 ⇌ an oxidized electron acceptor + H2 | intracellular | 1.12.1.2, 1.12.2.1, 1.12.99.6 | MetaCyc_GHV7_1353_MONOMER or MetaCyc_GHV7_1354_MONOMER or MetaCyc_GHV7_1352_MONOMER or MetaCyc_GHV7_1355_MONOMER | -
MNXR62003_i | AH2 + 3'-ketolactose ⇌ an oxidized electron acceptor + alpha-lactose | intracellular | 1.1.99.13 | - | -
NADPH:acceptor oxidoreductase | H(+) + NADPH + an oxidized electron acceptor ⇌ AH2 + NADP(+) | intracellular | 1.6.99.1, 1.6.99.6 | MetaCyc_GHV7_1207_MONOMER | -
ammonia:acceptor oxidoreductase | AH2 + hydroxylamine ⇌ NH4(+) + H2O + an oxidized electron acceptor | intracellular | 1.7.99.1 | MetaCyc_GHV7_1596_MONOMER | -
MNXR62000_i | pyruvate + AH2 ⇌ (S)-lactate + an oxidized electron acceptor | intracellular | - | MetaCyc_GHV7_1916_MONOMER | -
MNXR62680_i | AH2 + (2E)-3-[(3aS,4S,5R,7aS)-5-hydroxy-7a-methyl-1-oxo-octahydro-1H-inden-4-yl]prop-2-enoyl-CoA ⇌ 5-hydroxy-3-[(3aS,4S,5R,7aS)-7a-methyl-1,5-dioxo-octahydro-1H-inden-4-yl]propanoyl-CoA + an oxidized electron acceptor | intracellular | 1.3.99.- | - | -
MNXR22342_i | H(+) + NADPH + 3-[(3aS,4S,7aS)-7a-methyl-1,5-dioxo-octahydro-1H-inden-4-yl]propanoyl-CoA ⇌ 5-hydroxy-3-[(3aS,4S,5R,7aS)-7a-methyl-1,5-dioxo-octahydro-1H-inden-4-yl]propanoyl-CoA + NADP(+) | intracellular | 1.1.1.145 | - | -
MNXR19616_i | H(+) + NADPH + a 3-oxoacyl-[acp] ⇌ NADP(+) + a (3R)-3-hydroxyacyl-[acyl-carrier protein] | intracellular | 1.1.1.100 | MetaCyc_GHV7_2056_MONOMER | -
MNXR19611_i | H2O + a trans-2-enoyl-[acyl-carrier protein] ⇌ a (3R)-3-hydroxyacyl-[acyl-carrier protein] | intracellular | 4.2.1.59 | - | -
MNXR23878_i | H(+) + NADPH + a 3-oxo-myristoyl-[acp] ⇌ NADP(+) + an (3R)-3-hydroxymyristoyl-[acp] | intracellular | 1.1.1.100 | - | -
MNXR38095_i | UDP-N-acetyl-alpha-D-glucosamine(2-) + an (3R)-3-hydroxymyristoyl-[acp] ⇌ UDP-3-O-[(3R)-3-hydroxytetradecanoyl]-N-acetyl-alpha-D-glucosamine + holo-[acyl-carrier protein] | intracellular | 2.3.1.129 | MetaCyc_GHV7_416_MONOMER | -
MNXR37890_i | H(+) + cis-vaccenate + holo-[acyl-carrier protein] ⇌ a cis-vaccenoyl-[acp] + H2O | intracellular | 3.1.2.14 | - | -
MNXR23894_i | H(+) + a cis-vaccen-2-enoyl-[acp] + NADPH ⇌ a cis-vaccenoyl-[acp] + NADP(+) | intracellular | - | - | -
MNXR20971_i | H(+) + a trans-Δ3-cis-Δ9-hexadecenoyl-[acp] + NADPH ⇌ NADP(+) + a palmitoleoyl-[acp] | intracellular | 1.3.1.10 | - | -
MNXR24130_i | H(+) + a 3-oxo-cis-Δ5-dodecenoyl-[acp] + NADPH ⇌ a 3R-hydroxy cis Δ5-dodecenoyl-[acp] + NADP(+) | intracellular | 1.1.1.100 | MetaCyc_GHV7_2056_MONOMER | -
MNXR24131_i | a trans-Δ3-cis-Δ5-dodecenoyl-[acp] + H2O ⇌ a 3R-hydroxy cis Δ5-dodecenoyl-[acp] | intracellular | 4.2.1.59 | - | -
MNXR21510_i | H(+) + a 3-oxo-pimelyl-[acp] methyl ester + NADPH ⇌ a 3R-hydroxypimelyl-[acp] methyl ester + NADP(+) | intracellular | 1.1.1.100 | - | -
MNXR21511_i | a 3R-hydroxypimelyl-[acp] methyl ester ⇌ an enoylpimelyl-[acp] methyl ester + H2O | intracellular | 4.2.1.59 | - | -
MNXR64011_i | H(+) + a cis,cis-delta13,31-3-oxo-C50:2-[acp] + NADPH ⇌ a cis,cis-delta13,31-3-hydroxy C50:2-[acp] + NADP(+) | intracellular | 1.1.1.100 | MetaCyc_GHV7_2056_MONOMER | -
MNXR64040_i | H(+) + a cis,cis-delta7,19-3-oxo-C38:2-[acp] + NADPH ⇌ a cis,cis-delta7,19-3-hydroxyC38:2-[acp] + NADP(+) | intracellular | 1.1.1.100 | MetaCyc_GHV7_2056_MONOMER | -
MNXR64074_i | H(+) + a cis,cis-delta21,39-3-oxo-C58:2-[acp] + NADPH ⇌ a cis,cis-delta21,39-3-hydroxyC58:2-[acp] + NADP(+) | intracellular | 1.1.1.100 | MetaCyc_GHV7_2056_MONOMER | -
MNXR23868_i | H(+) + NADPH + a 3-oxo-octanoyl-[acp] ⇌ a (R)-3-hydroxyoctanoyl-[acp] + NADP(+) | intracellular | 1.1.1.100 | - | -
MNXR20007_i | H2O + a trans oct-2-enoyl-[acp] ⇌ a (R)-3-hydroxyoctanoyl-[acp] | intracellular | 4.2.1.59 | - | -
MNXR20718_i | an oxidized nitroaromatic compound + NADPH ⇌ a reduced nitroaromatic compound + NADP(+) | intracellular | 1.-.-.- | MetaCyc_GHV7_616_MONOMER or MetaCyc_GHV7_1214_MONOMER | -
MNXR64037_i | H(+) + a cis,cis-delta9,21-3-oxo-C40:2-[acp] + NADPH ⇌ a cis,cis-delta9,21-3-hydroxyC40:2-[acp] + NADP(+) | intracellular | 1.1.1.100 | MetaCyc_GHV7_2056_MONOMER | -
MNXR64085_i | H(+) + a cis,cis-delta11,29-3-oxo-C48:2-[acp] + NADPH ⇌ a cis,cis-delta11,29-3-hydroxy C48:2-[acp] + NADP(+) | intracellular | 1.1.1.100 | MetaCyc_GHV7_2056_MONOMER | -
MNXR63197_i | H(+) + 3-oxo-3-phenylpropionyl-CoA + NADPH ⇌ 3-hydroxy-3-phenylpropionyl-CoA + NADP(+) | intracellular | - | - | -
MNXR22491_i | H2O + (E)-cinnamoyl-CoA(4-) ⇌ 3-hydroxy-3-phenylpropionyl-CoA | intracellular | - | - | -
MNXR62092_i | H(+) + NADH(2-) + 3-oxo-3-phenylpropionyl-CoA ⇌ 3-hydroxy-3-phenylpropionyl-CoA + NAD(+) | intracellular | - | - | -
MNXR22908_i | H(+) + NADH(2-) + 2-methylbutanal ⇌ 2-methylbutan-1-ol + NAD(+) | intracellular | 1.1.1.1 | MetaCyc_GHV7_1025_MONOMER or MetaCyc_GHV7_1224_MONOMER or MetaCyc_GHV7_2021_MONOMER | -
MNXR23948_i | H(+) + NADH(2-) + a crotonyl-[acp] ⇌ a butyryl-[acp] + NAD(+) | intracellular | 1.3.1.9 | MetaCyc_GHV7_764_MONOMER | -
MNXR63792_i | H(+) + a butyryl-[acp] + malonyl-CoA ⇌ CoA + CO(2) + a 3-oxo-hexanoyl-[acp] | intracellular | 2.3.1.41 | MetaCyc_GHV7_1068_MONOMER or MetaCyc_GHV7_1419_MONOMER | -
MNXR37880_i | CO(2) + a 3-oxo-hexanoyl-[acp] + holo-[acyl-carrier protein] ⇌ a butyryl-[acp] + a malonyl-[acp] | intracellular | 2.3.1.41 | MetaCyc_GHV7_1068_MONOMER or MetaCyc_GHV7_1419_MONOMER | -
MNXR64020_i | a cis-delta11-3-oxo-C30:1-[acp] + CO(2) + holo-[acyl-carrier protein] ⇌ a cis-delta9-C28:1-[acp] + a malonyl-[acp] | intracellular | 2.3.1.41 | MetaCyc_GHV7_1068_MONOMER or MetaCyc_GHV7_1419_MONOMER | -
MNXR64045_i | a cis-delta5-C24:1-[acp] + a malonyl-[acp] ⇌ a cis-delta7-3-oxo-C26:1-[acp] + CO(2) + holo-[acyl-carrier protein] | intracellular | 2.3.1.41 | MetaCyc_GHV7_1068_MONOMER or MetaCyc_GHV7_1419_MONOMER | -
MNXR37887_i | H2O + a palmitoyl-[acp] ⇌ H(+) + palmitate + holo-[acyl-carrier protein] | intracellular | 3.1.2.14 | - | -
MNXR63775_i | H2O + a stearoyl-[acp] ⇌ H(+) + stearate + holo-[acyl-carrier protein] | intracellular | 3.1.2.14 | - | -
MNXR37885_i | CO(2) + a 3-oxo-palmitoyl-[acp] + holo-[acyl-carrier protein] ⇌ a myristoyl-[acp] + a malonyl-[acp] | intracellular | 2.3.1.41 | - | -
MNXR63797_i | H(+) + a myristoyl-[acp] + malonyl-CoA ⇌ CoA + CO(2) + a 3-oxo-palmitoyl-[acp] | intracellular | 2.3.1.41 | MetaCyc_GHV7_1068_MONOMER or MetaCyc_GHV7_1419_MONOMER | -
MNXR24112_i | H(+) + pyruvate + a [pyruvate dehydrogenase E2 protein] N6-lipoyl-L-lysine ⇌ CO(2) + a [pyruvate dehydrogenase E2 protein] N6-S-acetyldihydrolipoyl-L-lysine | intracellular | 1.2.4.1 | MetaCyc_GHV7_785_MONOMER | -
MNXR62612_i | Thiamine diphosphate + a [pyruvate dehydrogenase E2 protein] N6-S-acetyldihydrolipoyl-L-lysine ⇌ a [pyruvate dehydrogenase E2 protein] N6-lipoyl-L-lysine + 2-Hydroxyethyl-ThPP | intracellular | - | MetaCyc_GHV7_785_MONOMER | -